One subsystem of The Consensus Genome-Scale Metabolic Model of Yeast (hongzhonglu/digital_cell_course), a genome-scale metabolic model of Saccharomyces cerevisiae S288C: 201 reactions and 26 genes (part 1 of 2).

1. 4PP-IP5 depyrophosphorylation to IP6, EC 2.7.4.21, 2.7.4.24, 3.6.1.52, 3.6.1.60
   4-diphospho-1D-myo-inositol pentakisphosphate + H2O → H+ + myo-inositol hexakisphosphate + phosphate  (cytoplasm)
   Genes: VIP1 or DDP1
   Evidence: PMID 17412958
   KEGG R05779; MetaNetX MNXR103044
   Note: model.S(601,56) curated (PR #222) | rxnDirection curated (PR #227)

2. 5-diphosphoinositol-1,2,3,4,6-pentakisphosphate diphosphohydrolase, EC 3.6.1.52, 3.6.1.60
   5-diphospho-1D-myo-inositol pentakisphosphate + H2O → H+ + myo-inositol hexakisphosphate + phosphate  (cytoplasm)
   Genes: DDP1
   Evidence: PMID 10419486
   KEGG R05779; MetaNetX MNXR103044
   Note: model.S(601,65) curated (PR #222)

3. 5PP-IP5 pyrophosphorylation to 4,5-PP2-IP4, EC 2.7.4.21, 2.7.4.24
   5-diphospho-1D-myo-inositol pentakisphosphate + 2 H+ + phosphate ⇌ 4,5-bis(diphospho)-1D-myo-inositol tetrakisphosphate + H2O  (cytoplasm)
   Genes: VIP1
   Evidence: PMID 17412958

4. 5PP-IP5 pyrophosphorylation to 5,6-PP2-IP4, EC 2.7.4.21, 2.7.4.24
   5-diphospho-1D-myo-inositol pentakisphosphate + 2 H+ + phosphate ⇌ 5,6-bis(diphospho)-1D-myo-inositol tetrakisphosphate + H2O  (cytoplasm)
   Genes: VIP1
   Evidence: PMID 17412958

5. diphosphoinositol-1,3,4,6-tetrakisphosphate diphosphohydrolase, EC 3.6.1.52, 3.6.1.60
   5,6-bis(diphospho)-1D-myo-inositol tetrakisphosphate + 3 H2O → 3 H+ + myo-inositol 1,3,4,5,6-pentakisphosphate + 3 phosphate  (cytoplasm)
   Genes: DDP1
   Evidence: PMID 10419486
   Note: model.S(601,314) curated (PR #222)

6. 6PP-IP5 depyrophosphorylation to IP6, EC 2.7.4.21, 2.7.4.24, 3.6.1.52, 3.6.1.60
   6-diphospho-1D-myo-inositol pentakisphosphate + H2O → H+ + myo-inositol hexakisphosphate + phosphate  (cytoplasm)
   Genes: VIP1 or DDP1
   Evidence: PMID 17412958
   KEGG R05779; MetaNetX MNXR103044
   Note: model.S(601,75) curated (PR #222) | rxnDirection curated (PR #227)

7. inositol-1,3,4,5,6-pentakisphosphate 2-kinase, EC 2.7.1.158
   ATP + myo-inositol 1,3,4,5,6-pentakisphosphate → ADP + H+ + myo-inositol hexakisphosphate  (nucleus)
   Genes: IPK1
   Evidence: PMID 10960485
   KEGG R05202; MetaNetX MNXR109392
   Note: model.S(607,456) curated (PR #222)

8. myo-inositol-1-phosphate synthase, EC 5.5.1.4
   D-glucose 6-phosphate → 1D-myo-inositol 1-phosphate  (cytoplasm)
   Genes: INO1
   MetaNetX MNXR101571

9. myo-inositol 1-phosphatase, EC 3.1.3.25
   1D-myo-inositol 1-phosphate + H2O → myo-inositol + phosphate  (cytoplasm)
   Genes: INM2 or INM1
   Evidence: PMID 10844654
   KEGG R01185; MetaNetX MNXR101570

10. PI synthase (1-16:0, 2-16:1), ER membrane, EC 2.7.8.11
   CDP-diacylglycerol (1-16:0, 2-16:1) + myo-inositol → 2 H+ + CMP + 1-phosphatidyl-1D-myo-inositol (1-16:0, 2-16:1)  (endoplasmic reticulum membrane)
   Genes: PIS1
   Evidence: PMID 22345606
   Note: model.S(1281,1146) curated (PR #222)

11. PI synthase (1-16:1, 2-16:1), ER membrane, EC 2.7.8.11
   CDP-diacylglycerol (1-16:1, 2-16:1) + myo-inositol → 2 H+ + CMP + 1-phosphatidyl-1D-myo-inositol (1-16:1, 2-16:1)  (endoplasmic reticulum membrane)
   Genes: PIS1
   Evidence: PMID 22345606
   Note: model.S(1281,1147) curated (PR #222)

12. PI synthase (1-18:0, 2-16:1), ER membrane, EC 2.7.8.11
   CDP-diacylglycerol (1-18:0, 2-16:1) + myo-inositol → 2 H+ + CMP + 1-phosphatidyl-1D-myo-inositol (1-18:0, 2-16:1)  (endoplasmic reticulum membrane)
   Genes: PIS1
   Evidence: PMID 22345606
   Note: model.S(1281,1148) curated (PR #222)

13. PI synthase (1-18:1, 2-16:1), ER membrane, EC 2.7.8.11
   CDP-diacylglycerol (1-18:1, 2-16:1) + myo-inositol → 2 H+ + CMP + 1-phosphatidyl-1D-myo-inositol (1-18:1, 2-16:1)  (endoplasmic reticulum membrane)
   Genes: PIS1
   Evidence: PMID 22345606
   Note: model.S(1281,1149) curated (PR #222)

14. PI synthase (1-16:0, 2-18:1), ER membrane, EC 2.7.8.11
   CDP-diacylglycerol (1-16:0, 2-18:1) + myo-inositol → 2 H+ + CMP + 1-phosphatidyl-1D-myo-inositol (1-16:0, 2-18:1)  (endoplasmic reticulum membrane)
   Genes: PIS1
   Evidence: PMID 22345606
   Note: model.S(1281,1150) curated (PR #222)

15. PI synthase (1-16:1, 2-18:1), ER membrane, EC 2.7.8.11
   CDP-diacylglycerol (1-16:1, 2-18:1) + myo-inositol → 2 H+ + CMP + 1-phosphatidyl-1D-myo-inositol (1-16:1, 2-18:1)  (endoplasmic reticulum membrane)
   Genes: PIS1
   Evidence: PMID 22345606
   Note: model.S(1281,1151) curated (PR #222)

16. PI synthase (1-18:0, 2-18:1), ER membrane, EC 2.7.8.11
   CDP-diacylglycerol (1-18:0, 2-18:1) + myo-inositol → 2 H+ + CMP + 1-phosphatidyl-1D-myo-inositol (1-18:0, 2-18:1)  (endoplasmic reticulum membrane)
   Genes: PIS1
   Evidence: PMID 22345606
   Note: model.S(1281,1152) curated (PR #222)

17. PI synthase (1-18:1, 2-18:1), ER membrane, EC 2.7.8.11
   CDP-diacylglycerol (1-18:1, 2-18:1) + myo-inositol → 2 H+ + CMP + 1-phosphatidyl-1D-myo-inositol (1-18:1, 2-18:1)  (endoplasmic reticulum membrane)
   Genes: PIS1
   Evidence: PMID 22345606
   Note: model.S(1281,1153) curated (PR #222)

18. phosphatidylinositol 4-kinase (1-16:0, 2-16:1), vacuolar membrane, EC 2.7.1.67
   H+ + 1-phosphatidyl-1D-myo-inositol (1-16:0, 2-16:1) + ATP → ADP + 1-phosphatidyl-1D-myo-inositol 4-phosphate (1-16:0, 2-16:1)  (vacuolar membrane)
   Genes: LSB6
   Evidence: PMID 22345606
   Note: model.S(1658,1512) curated (PR #222)

19. phosphatidylinositol 4-kinase (1-16:1, 2-16:1), vacuolar membrane, EC 2.7.1.67
   H+ + ATP + 1-phosphatidyl-1D-myo-inositol (1-16:1, 2-16:1) → ADP + 1-phosphatidyl-1D-myo-inositol 4-phosphate (1-16:1, 2-16:1)  (vacuolar membrane)
   Genes: LSB6
   Evidence: PMID 22345606
   Note: model.S(1658,1513) curated (PR #222)

20. phosphatidylinositol 4-kinase (1-18:0, 2-16:1), vacuolar membrane, EC 2.7.1.67
   H+ + ATP + 1-phosphatidyl-1D-myo-inositol (1-18:0, 2-16:1) → ADP + 1-phosphatidyl-1D-myo-inositol 4-phosphate (1-18:0, 2-16:1)  (vacuolar membrane)
   Genes: LSB6
   Evidence: PMID 22345606
   Note: model.S(1658,1514) curated (PR #222)

21. phosphatidylinositol 4-kinase (1-18:1, 2-16:1), vacuolar membrane, EC 2.7.1.67
   H+ + ATP + 1-phosphatidyl-1D-myo-inositol (1-18:1, 2-16:1) → ADP + 1-phosphatidyl-1D-myo-inositol 4-phosphate (1-18:1, 2-16:1)  (vacuolar membrane)
   Genes: LSB6
   Evidence: PMID 22345606
   Note: model.S(1658,1515) curated (PR #222)

22. phosphatidylinositol 4-kinase (1-16:0, 2-18:1), vacuolar membrane, EC 2.7.1.67
   H+ + ATP + 1-phosphatidyl-1D-myo-inositol (1-16:0, 2-18:1) → ADP + 1-phosphatidyl-1D-myo-inositol 4-phosphate (1-16:0, 2-18:1)  (vacuolar membrane)
   Genes: LSB6
   Evidence: PMID 22345606
   Note: model.S(1658,1516) curated (PR #222)

23. phosphatidylinositol 4-kinase (1-16:1, 2-18:1), vacuolar membrane, EC 2.7.1.67
   H+ + ATP + 1-phosphatidyl-1D-myo-inositol (1-16:1, 2-18:1) → ADP + 1-phosphatidyl-1D-myo-inositol 4-phosphate (1-16:1, 2-18:1)  (vacuolar membrane)
   Genes: LSB6
   Evidence: PMID 22345606
   Note: model.S(1658,1517) curated (PR #222)

24. phosphatidylinositol 4-kinase (1-18:0, 2-18:1), vacuolar membrane, EC 2.7.1.67
   H+ + ATP + 1-phosphatidyl-1D-myo-inositol (1-18:0, 2-18:1) → ADP + 1-phosphatidyl-1D-myo-inositol 4-phosphate (1-18:0, 2-18:1)  (vacuolar membrane)
   Genes: LSB6
   Evidence: PMID 22345606
   Note: model.S(1658,1518) curated (PR #222)

25. phosphatidylinositol 4-kinase (1-18:1, 2-18:1), vacuolar membrane, EC 2.7.1.67
   H+ + ATP + 1-phosphatidyl-1D-myo-inositol (1-18:1, 2-18:1) → ADP + 1-phosphatidyl-1D-myo-inositol 4-phosphate (1-18:1, 2-18:1)  (vacuolar membrane)
   Genes: LSB6
   Evidence: PMID 22345606
   Note: model.S(1658,1519) curated (PR #222)

26. phosphatidylinositol 4-kinase (1-16:0, 2-16:1), nucleus, EC 2.7.1.67
   ATP + H+ + 1-phosphatidyl-1D-myo-inositol (1-16:0, 2-16:1) → ADP + 1-phosphatidyl-1D-myo-inositol 4-phosphate (1-16:0, 2-16:1)  (nucleus)
   Genes: PIK1
   Evidence: PMID 22345606
   Note: model.S(607,1528) curated (PR #222)

27. PI 4-P 5-kinase (1-16:0, 2-16:1), nucleus, EC 2.7.1.68
   ATP + H+ + 1-phosphatidyl-1D-myo-inositol 4-phosphate (1-16:0, 2-16:1) → ADP + 1-phosphatidyl-1D-myo-inositol 4,5-bisphosphate (1-16:0, 2-16:1)  (nucleus)
   Genes: MSS4
   Evidence: PMID 22345606
   Note: model.S(607,1544) curated (PR #222)

28. PI 4,5-P2 phospholipase C (1-16:0, 2-16:1), nucleus, EC 3.1.4.11
   H2O + 1-phosphatidyl-1D-myo-inositol 4,5-bisphosphate (1-16:0, 2-16:1) → 1D-myo-inositol 1,4,5-trisphosphate + 6 H+ + diglyceride (1-16:0, 2-16:1)  (nucleus)
   Genes: PLC1
   Evidence: PMID 17382260
   Note: model.S(607,1764) curated (PR #222)

29. phosphatidylinositol 4-kinase (1-16:1, 2-16:1), nucleus, EC 2.7.1.67
   ATP + H+ + 1-phosphatidyl-1D-myo-inositol (1-16:1, 2-16:1) → ADP + 1-phosphatidyl-1D-myo-inositol 4-phosphate (1-16:1, 2-16:1)  (nucleus)
   Genes: PIK1
   Evidence: PMID 22345606
   Note: model.S(607,1529) curated (PR #222)

30. PI 4-P 5-kinase (1-16:1, 2-16:1), nucleus, EC 2.7.1.68
   ATP + H+ + 1-phosphatidyl-1D-myo-inositol 4-phosphate (1-16:1, 2-16:1) → ADP + 1-phosphatidyl-1D-myo-inositol 4,5-bisphosphate (1-16:1, 2-16:1)  (nucleus)
   Genes: MSS4
   Evidence: PMID 22345606
   Note: model.S(607,1545) curated (PR #222)

31. PI 4,5-P2 phospholipase C (1-16:1, 2-16:1), nucleus, EC 3.1.4.11
   H2O + 1-phosphatidyl-1D-myo-inositol 4,5-bisphosphate (1-16:1, 2-16:1) → 1D-myo-inositol 1,4,5-trisphosphate + 6 H+ + diglyceride (1-16:1, 2-16:1)  (nucleus)
   Genes: PLC1
   Evidence: PMID 17382260
   Note: model.S(607,1765) curated (PR #222)

32. phosphatidylinositol 4-kinase (1-18:0, 2-16:1), nucleus, EC 2.7.1.67
   ATP + H+ + 1-phosphatidyl-1D-myo-inositol (1-18:0, 2-16:1) → ADP + 1-phosphatidyl-1D-myo-inositol 4-phosphate (1-18:0, 2-16:1)  (nucleus)
   Genes: PIK1
   Evidence: PMID 22345606
   Note: model.S(607,1530) curated (PR #222)

33. PI 4-P 5-kinase (1-18:0, 2-16:1), nucleus, EC 2.7.1.68
   ATP + H+ + 1-phosphatidyl-1D-myo-inositol 4-phosphate (1-18:0, 2-16:1) → ADP + 1-phosphatidyl-1D-myo-inositol 4,5-bisphosphate (1-18:0, 2-16:1)  (nucleus)
   Genes: MSS4
   Evidence: PMID 22345606
   Note: model.S(607,1546) curated (PR #222)

34. PI 4,5-P2 phospholipase C (1-18:0, 2-16:1), nucleus, EC 3.1.4.11
   H2O + 1-phosphatidyl-1D-myo-inositol 4,5-bisphosphate (1-18:0, 2-16:1) → 1D-myo-inositol 1,4,5-trisphosphate + 6 H+ + diglyceride (1-18:0, 2-16:1)  (nucleus)
   Genes: PLC1
   Evidence: PMID 17382260
   Note: model.S(607,1766) curated (PR #222)

35. phosphatidylinositol 4-kinase (1-18:1, 2-16:1), nucleus, EC 2.7.1.67
   ATP + H+ + 1-phosphatidyl-1D-myo-inositol (1-18:1, 2-16:1) → ADP + 1-phosphatidyl-1D-myo-inositol 4-phosphate (1-18:1, 2-16:1)  (nucleus)
   Genes: PIK1
   Evidence: PMID 22345606
   Note: model.S(607,1531) curated (PR #222)

36. PI 4-P 5-kinase (1-18:1, 2-16:1), nucleus, EC 2.7.1.68
   ATP + H+ + 1-phosphatidyl-1D-myo-inositol 4-phosphate (1-18:1, 2-16:1) → ADP + 1-phosphatidyl-1D-myo-inositol 4,5-bisphosphate (1-18:1, 2-16:1)  (nucleus)
   Genes: MSS4
   Evidence: PMID 22345606
   Note: model.S(607,1547) curated (PR #222)

37. PI 4,5-P2 phospholipase C (1-18:1, 2-16:1), nucleus, EC 3.1.4.11
   H2O + 1-phosphatidyl-1D-myo-inositol 4,5-bisphosphate (1-18:1, 2-16:1) → 1D-myo-inositol 1,4,5-trisphosphate + 6 H+ + diglyceride (1-18:1, 2-16:1)  (nucleus)
   Genes: PLC1
   Evidence: PMID 17382260
   Note: model.S(607,1767) curated (PR #222)

38. phosphatidylinositol 4-kinase (1-16:0, 2-18:1), nucleus, EC 2.7.1.67
   ATP + H+ + 1-phosphatidyl-1D-myo-inositol (1-16:0, 2-18:1) → ADP + 1-phosphatidyl-1D-myo-inositol 4-phosphate (1-16:0, 2-18:1)  (nucleus)
   Genes: PIK1
   Evidence: PMID 22345606
   Note: model.S(607,1532) curated (PR #222)

39. PI 4-P 5-kinase (1-16:0, 2-18:1), nucleus, EC 2.7.1.68
   ATP + H+ + 1-phosphatidyl-1D-myo-inositol 4-phosphate (1-16:0, 2-18:1) → ADP + 1-phosphatidyl-1D-myo-inositol 4,5-bisphosphate (1-16:0, 2-18:1)  (nucleus)
   Genes: MSS4
   Evidence: PMID 22345606
   Note: model.S(607,1548) curated (PR #222)

40. PI 4,5-P2 phospholipase C (1-16:0, 2-18:1), nucleus, EC 3.1.4.11
   H2O + 1-phosphatidyl-1D-myo-inositol 4,5-bisphosphate (1-16:0, 2-18:1) → 1D-myo-inositol 1,4,5-trisphosphate + 6 H+ + diglyceride (1-16:0, 2-18:1)  (nucleus)
   Genes: PLC1
   Evidence: PMID 17382260
   Note: model.S(607,1768) curated (PR #222)

41. phosphatidylinositol 4-kinase (1-16:1, 2-18:1), nucleus, EC 2.7.1.67
   ATP + H+ + 1-phosphatidyl-1D-myo-inositol (1-16:1, 2-18:1) → ADP + 1-phosphatidyl-1D-myo-inositol 4-phosphate (1-16:1, 2-18:1)  (nucleus)
   Genes: PIK1
   Evidence: PMID 22345606
   Note: model.S(607,1533) curated (PR #222)

42. PI 4-P 5-kinase (1-16:1, 2-18:1), nucleus, EC 2.7.1.68
   ATP + H+ + 1-phosphatidyl-1D-myo-inositol 4-phosphate (1-16:1, 2-18:1) → ADP + 1-phosphatidyl-1D-myo-inositol 4,5-bisphosphate (1-16:1, 2-18:1)  (nucleus)
   Genes: MSS4
   Evidence: PMID 22345606
   Note: model.S(607,1549) curated (PR #222)

43. PI 4,5-P2 phospholipase C (1-16:1, 2-18:1), nucleus, EC 3.1.4.11
   H2O + 1-phosphatidyl-1D-myo-inositol 4,5-bisphosphate (1-16:1, 2-18:1) → 1D-myo-inositol 1,4,5-trisphosphate + 6 H+ + diglyceride (1-16:1, 2-18:1)  (nucleus)
   Genes: PLC1
   Evidence: PMID 17382260
   Note: model.S(607,1769) curated (PR #222)

44. phosphatidylinositol 4-kinase (1-18:0, 2-18:1), nucleus, EC 2.7.1.67
   ATP + H+ + 1-phosphatidyl-1D-myo-inositol (1-18:0, 2-18:1) → ADP + 1-phosphatidyl-1D-myo-inositol 4-phosphate (1-18:0, 2-18:1)  (nucleus)
   Genes: PIK1
   Evidence: PMID 22345606
   Note: model.S(607,1534) curated (PR #222)

45. PI 4-P 5-kinase (1-18:0, 2-18:1), nucleus, EC 2.7.1.68
   ATP + H+ + 1-phosphatidyl-1D-myo-inositol 4-phosphate (1-18:0, 2-18:1) → ADP + 1-phosphatidyl-1D-myo-inositol 4,5-bisphosphate (1-18:0, 2-18:1)  (nucleus)
   Genes: MSS4
   Evidence: PMID 22345606
   Note: model.S(607,1550) curated (PR #222)

46. PI 4,5-P2 phospholipase C (1-18:0, 2-18:1), nucleus, EC 3.1.4.11
   H2O + 1-phosphatidyl-1D-myo-inositol 4,5-bisphosphate (1-18:0, 2-18:1) → 1D-myo-inositol 1,4,5-trisphosphate + 6 H+ + diglyceride (1-18:0, 2-18:1)  (nucleus)
   Genes: PLC1
   Evidence: PMID 17382260
   Note: model.S(607,1770) curated (PR #222)

47. phosphatidylinositol 4-kinase (1-18:1, 2-18:1), nucleus, EC 2.7.1.67
   ATP + H+ + 1-phosphatidyl-1D-myo-inositol (1-18:1, 2-18:1) → ADP + 1-phosphatidyl-1D-myo-inositol 4-phosphate (1-18:1, 2-18:1)  (nucleus)
   Genes: PIK1
   Evidence: PMID 22345606
   Note: model.S(607,1535) curated (PR #222)

48. PI 4-P 5-kinase (1-18:1, 2-18:1), nucleus, EC 2.7.1.68
   ATP + H+ + 1-phosphatidyl-1D-myo-inositol 4-phosphate (1-18:1, 2-18:1) → ADP + 1-phosphatidyl-1D-myo-inositol 4,5-bisphosphate (1-18:1, 2-18:1)  (nucleus)
   Genes: MSS4
   Evidence: PMID 22345606
   Note: model.S(607,1551) curated (PR #222)

49. PI 4,5-P2 phospholipase C (1-18:1, 2-18:1), nucleus, EC 3.1.4.11
   H2O + 1-phosphatidyl-1D-myo-inositol 4,5-bisphosphate (1-18:1, 2-18:1) → 1D-myo-inositol 1,4,5-trisphosphate + 6 H+ + diglyceride (1-18:1, 2-18:1)  (nucleus)
   Genes: PLC1
   Evidence: PMID 17382260
   Note: model.S(607,1771) curated (PR #222)

50. phosphatidylinositol 3-kinase (1-16:0, 2-16:1), vacuolar membrane, EC 2.7.1.137, 2.7.11.1
   H+ + 1-phosphatidyl-1D-myo-inositol (1-16:0, 2-16:1) + ATP → ADP + 1-phosphatidyl-1D-myo-inositol 3-phosphate (1-16:0, 2-16:1)  (vacuolar membrane)
   Genes: (VPS15 and VPS34) or (VPS15 and VPS34 and VPS30 and VPS38) or (VPS15 and VPS34 and ATG14 and VPS30 and ATG38)
   Evidence: PMID 22345606
   Note: model.S(1658,1536) curated (PR #222)

51. PI 3-P 5-kinase (1-16:0, 2-16:1), vacuolar membrane, EC 2.7.1.150
   H+ + ATP + 1-phosphatidyl-1D-myo-inositol 3-phosphate (1-16:0, 2-16:1) → ADP + 1-phosphatidyl-1D-myo-inositol 3,5-bisphosphate (1-16:0, 2-16:1)  (vacuolar membrane)
   Genes: FAB1
   Evidence: PMID 22345606
   Note: model.S(1658,1560) curated (PR #222)

52. phosphatidylinositol 3-kinase (1-16:1, 2-16:1), vacuolar membrane, EC 2.7.1.137, 2.7.11.1
   H+ + ATP + 1-phosphatidyl-1D-myo-inositol (1-16:1, 2-16:1) → ADP + 1-phosphatidyl-1D-myo-inositol 3-phosphate (1-16:1, 2-16:1)  (vacuolar membrane)
   Genes: (VPS15 and VPS34) or (VPS15 and VPS34 and VPS30 and VPS38) or (VPS15 and VPS34 and ATG14 and VPS30 and ATG38)
   Evidence: PMID 22345606
   Note: model.S(1658,1537) curated (PR #222)

53. PI 3-P 5-kinase (1-16:1, 2-16:1), vacuolar membrane, EC 2.7.1.150
   H+ + ATP + 1-phosphatidyl-1D-myo-inositol 3-phosphate (1-16:1, 2-16:1) → ADP + 1-phosphatidyl-1D-myo-inositol 3,5-bisphosphate (1-16:1, 2-16:1)  (vacuolar membrane)
   Genes: FAB1
   Evidence: PMID 22345606
   Note: model.S(1658,1561) curated (PR #222)

54. phosphatidylinositol 3-kinase (1-18:0, 2-16:1), vacuolar membrane, EC 2.7.1.137, 2.7.11.1
   H+ + ATP + 1-phosphatidyl-1D-myo-inositol (1-18:0, 2-16:1) → ADP + 1-phosphatidyl-1D-myo-inositol 3-phosphate (1-18:0, 2-16:1)  (vacuolar membrane)
   Genes: (VPS15 and VPS34) or (VPS15 and VPS34 and VPS30 and VPS38) or (VPS15 and VPS34 and ATG14 and VPS30 and ATG38)
   Evidence: PMID 22345606
   Note: model.S(1658,1538) curated (PR #222)

55. PI 3-P 5-kinase (1-18:0, 2-16:1), vacuolar membrane, EC 2.7.1.150
   H+ + ATP + 1-phosphatidyl-1D-myo-inositol 3-phosphate (1-18:0, 2-16:1) → ADP + 1-phosphatidyl-1D-myo-inositol 3,5-bisphosphate (1-18:0, 2-16:1)  (vacuolar membrane)
   Genes: FAB1
   Evidence: PMID 22345606
   Note: model.S(1658,1562) curated (PR #222)

56. phosphatidylinositol 3-kinase (1-18:1, 2-16:1), vacuolar membrane, EC 2.7.1.137, 2.7.11.1
   H+ + ATP + 1-phosphatidyl-1D-myo-inositol (1-18:1, 2-16:1) → ADP + 1-phosphatidyl-1D-myo-inositol 3-phosphate (1-18:1, 2-16:1)  (vacuolar membrane)
   Genes: (VPS15 and VPS34) or (VPS15 and VPS34 and VPS30 and VPS38) or (VPS15 and VPS34 and ATG14 and VPS30 and ATG38)
   Evidence: PMID 22345606
   Note: model.S(1658,1539) curated (PR #222)

57. PI 3-P 5-kinase (1-18:1, 2-16:1), vacuolar membrane, EC 2.7.1.150
   H+ + ATP + 1-phosphatidyl-1D-myo-inositol 3-phosphate (1-18:1, 2-16:1) → ADP + 1-phosphatidyl-1D-myo-inositol 3,5-bisphosphate (1-18:1, 2-16:1)  (vacuolar membrane)
   Genes: FAB1
   Evidence: PMID 22345606
   Note: model.S(1658,1563) curated (PR #222)

58. phosphatidylinositol 3-kinase (1-16:0, 2-18:1), vacuolar membrane, EC 2.7.1.137, 2.7.11.1
   H+ + ATP + 1-phosphatidyl-1D-myo-inositol (1-16:0, 2-18:1) → ADP + 1-phosphatidyl-1D-myo-inositol 3-phosphate (1-16:0, 2-18:1)  (vacuolar membrane)
   Genes: (VPS15 and VPS34) or (VPS15 and VPS34 and VPS30 and VPS38) or (VPS15 and VPS34 and ATG14 and VPS30 and ATG38)
   Evidence: PMID 22345606
   Note: model.S(1658,1540) curated (PR #222)

59. PI 3-P 5-kinase (1-16:0, 2-18:1), vacuolar membrane, EC 2.7.1.150
   H+ + ATP + 1-phosphatidyl-1D-myo-inositol 3-phosphate (1-16:0, 2-18:1) → ADP + 1-phosphatidyl-1D-myo-inositol 3,5-bisphosphate (1-16:0, 2-18:1)  (vacuolar membrane)
   Genes: FAB1
   Evidence: PMID 22345606
   Note: model.S(1658,1564) curated (PR #222)

60. phosphatidylinositol 3-kinase (1-16:1, 2-18:1), vacuolar membrane, EC 2.7.1.137, 2.7.11.1
   H+ + ATP + 1-phosphatidyl-1D-myo-inositol (1-16:1, 2-18:1) → ADP + 1-phosphatidyl-1D-myo-inositol 3-phosphate (1-16:1, 2-18:1)  (vacuolar membrane)
   Genes: (VPS15 and VPS34) or (VPS15 and VPS34 and VPS30 and VPS38) or (VPS15 and VPS34 and ATG14 and VPS30 and ATG38)
   Evidence: PMID 22345606
   Note: model.S(1658,1541) curated (PR #222)

61. PI 3-P 5-kinase (1-16:1, 2-18:1), vacuolar membrane, EC 2.7.1.150
   H+ + ATP + 1-phosphatidyl-1D-myo-inositol 3-phosphate (1-16:1, 2-18:1) → ADP + 1-phosphatidyl-1D-myo-inositol 3,5-bisphosphate (1-16:1, 2-18:1)  (vacuolar membrane)
   Genes: FAB1
   Evidence: PMID 22345606
   Note: model.S(1658,1565) curated (PR #222)

62. phosphatidylinositol 3-kinase (1-18:0, 2-18:1), vacuolar membrane, EC 2.7.1.137, 2.7.11.1
   H+ + ATP + 1-phosphatidyl-1D-myo-inositol (1-18:0, 2-18:1) → ADP + 1-phosphatidyl-1D-myo-inositol 3-phosphate (1-18:0, 2-18:1)  (vacuolar membrane)
   Genes: (VPS15 and VPS34) or (VPS15 and VPS34 and VPS30 and VPS38) or (VPS15 and VPS34 and ATG14 and VPS30 and ATG38)
   Evidence: PMID 22345606
   Note: model.S(1658,1542) curated (PR #222)

63. PI 3-P 5-kinase (1-18:0, 2-18:1), vacuolar membrane, EC 2.7.1.150
   H+ + ATP + 1-phosphatidyl-1D-myo-inositol 3-phosphate (1-18:0, 2-18:1) → ADP + 1-phosphatidyl-1D-myo-inositol 3,5-bisphosphate (1-18:0, 2-18:1)  (vacuolar membrane)
   Genes: FAB1
   Evidence: PMID 22345606
   Note: model.S(1658,1566) curated (PR #222)

64. phosphatidylinositol 3-kinase (1-18:1, 2-18:1), vacuolar membrane, EC 2.7.1.137, 2.7.11.1
   H+ + ATP + 1-phosphatidyl-1D-myo-inositol (1-18:1, 2-18:1) → ADP + 1-phosphatidyl-1D-myo-inositol 3-phosphate (1-18:1, 2-18:1)  (vacuolar membrane)
   Genes: (VPS15 and VPS34) or (VPS15 and VPS34 and VPS30 and VPS38) or (VPS15 and VPS34 and ATG14 and VPS30 and ATG38)
   Evidence: PMID 22345606
   Note: model.S(1658,1543) curated (PR #222)

65. PI 3-P 5-kinase (1-18:1, 2-18:1), vacuolar membrane, EC 2.7.1.150
   H+ + ATP + 1-phosphatidyl-1D-myo-inositol 3-phosphate (1-18:1, 2-18:1) → ADP + 1-phosphatidyl-1D-myo-inositol 3,5-bisphosphate (1-18:1, 2-18:1)  (vacuolar membrane)
   Genes: FAB1
   Evidence: PMID 22345606
   Note: model.S(1658,1567) curated (PR #222)

66. PI 4,5-P2 phospholipase C (1-16:0, 2-16:1), cytoplasm, EC 3.1.4.11
   H2O + 1-phosphatidyl-1D-myo-inositol 4,5-bisphosphate (1-16:0, 2-16:1) → 6 H+ + diglyceride (1-16:0, 2-16:1) + 1D-myo-inositol 1,4,5-trisphosphate  (cytoplasm)
   Genes: PLC1
   Evidence: PMID 17382260
   Note: model.S(601,1756) curated (PR #222)

67. PI 4,5-P2 phospholipase C (1-16:1, 2-16:1), cytoplasm, EC 3.1.4.11
   H2O + 1-phosphatidyl-1D-myo-inositol 4,5-bisphosphate (1-16:1, 2-16:1) → 6 H+ + 1D-myo-inositol 1,4,5-trisphosphate + diglyceride (1-16:1, 2-16:1)  (cytoplasm)
   Genes: PLC1
   Evidence: PMID 17382260
   Note: model.S(601,1757) curated (PR #222)

68. PI 4,5-P2 phospholipase C (1-18:0, 2-16:1), cytoplasm, EC 3.1.4.11
   H2O + 1-phosphatidyl-1D-myo-inositol 4,5-bisphosphate (1-18:0, 2-16:1) → 6 H+ + 1D-myo-inositol 1,4,5-trisphosphate + diglyceride (1-18:0, 2-16:1)  (cytoplasm)
   Genes: PLC1
   Evidence: PMID 17382260
   Note: model.S(601,1758) curated (PR #222)

69. PI 4,5-P2 phospholipase C (1-18:1, 2-16:1), cytoplasm, EC 3.1.4.11
   H2O + 1-phosphatidyl-1D-myo-inositol 4,5-bisphosphate (1-18:1, 2-16:1) → 6 H+ + 1D-myo-inositol 1,4,5-trisphosphate + diglyceride (1-18:1, 2-16:1)  (cytoplasm)
   Genes: PLC1
   Evidence: PMID 17382260
   Note: model.S(601,1759) curated (PR #222)

70. PI 4,5-P2 phospholipase C (1-16:0, 2-18:1), cytoplasm, EC 3.1.4.11
   H2O + 1-phosphatidyl-1D-myo-inositol 4,5-bisphosphate (1-16:0, 2-18:1) → 6 H+ + 1D-myo-inositol 1,4,5-trisphosphate + diglyceride (1-16:0, 2-18:1)  (cytoplasm)
   Genes: PLC1
   Evidence: PMID 17382260
   Note: model.S(601,1760) curated (PR #222)

71. PI 4,5-P2 phospholipase C (1-16:1, 2-18:1), cytoplasm, EC 3.1.4.11
   H2O + 1-phosphatidyl-1D-myo-inositol 4,5-bisphosphate (1-16:1, 2-18:1) → 6 H+ + 1D-myo-inositol 1,4,5-trisphosphate + diglyceride (1-16:1, 2-18:1)  (cytoplasm)
   Genes: PLC1
   Evidence: PMID 17382260
   Note: model.S(601,1761) curated (PR #222)

72. PI 4,5-P2 phospholipase C (1-18:0, 2-18:1), cytoplasm, EC 3.1.4.11
   H2O + 1-phosphatidyl-1D-myo-inositol 4,5-bisphosphate (1-18:0, 2-18:1) → 6 H+ + 1D-myo-inositol 1,4,5-trisphosphate + diglyceride (1-18:0, 2-18:1)  (cytoplasm)
   Genes: PLC1
   Evidence: PMID 17382260
   Note: model.S(601,1762) curated (PR #222)

73. PI 4,5-P2 phospholipase C (1-18:1, 2-18:1), cytoplasm, EC 3.1.4.11
   H2O + 1-phosphatidyl-1D-myo-inositol 4,5-bisphosphate (1-18:1, 2-18:1) → 6 H+ + 1D-myo-inositol 1,4,5-trisphosphate + diglyceride (1-18:1, 2-18:1)  (cytoplasm)
   Genes: PLC1
   Evidence: PMID 17382260
   Note: model.S(601,1763) curated (PR #222)

74. PI 3-P phosphatase (1-16:0, 2-16:1), ER membrane, EC 3.1.3.-
   H2O + 1-phosphatidyl-1D-myo-inositol 3-phosphate (1-16:0, 2-16:1) → 2 H+ + phosphate + 1-phosphatidyl-1D-myo-inositol (1-16:0, 2-16:1)  (endoplasmic reticulum membrane)
   Genes: SAC1
   Evidence: PMID 22345606
   Note: model.S(1281,1802) curated (PR #222)

75. PI 3-P phosphatase (1-16:1, 2-16:1), ER membrane, EC 3.1.3.-
   H2O + 1-phosphatidyl-1D-myo-inositol 3-phosphate (1-16:1, 2-16:1) → 2 H+ + phosphate + 1-phosphatidyl-1D-myo-inositol (1-16:1, 2-16:1)  (endoplasmic reticulum membrane)
   Genes: SAC1
   Evidence: PMID 22345606
   Note: model.S(1281,1803) curated (PR #222)

76. PI 3-P phosphatase (1-18:0, 2-16:1), ER membrane, EC 3.1.3.-
   H2O + 1-phosphatidyl-1D-myo-inositol 3-phosphate (1-18:0, 2-16:1) → 2 H+ + phosphate + 1-phosphatidyl-1D-myo-inositol (1-18:0, 2-16:1)  (endoplasmic reticulum membrane)
   Genes: SAC1
   Evidence: PMID 22345606
   Note: model.S(1281,1804) curated (PR #222)

77. PI 3-P phosphatase (1-18:1, 2-16:1), ER membrane, EC 3.1.3.-
   H2O + 1-phosphatidyl-1D-myo-inositol 3-phosphate (1-18:1, 2-16:1) → 2 H+ + phosphate + 1-phosphatidyl-1D-myo-inositol (1-18:1, 2-16:1)  (endoplasmic reticulum membrane)
   Genes: SAC1
   Evidence: PMID 22345606
   Note: model.S(1281,1805) curated (PR #222)

78. PI 3-P phosphatase (1-16:0, 2-18:1), ER membrane, EC 3.1.3.-
   H2O + 1-phosphatidyl-1D-myo-inositol 3-phosphate (1-16:0, 2-18:1) → 2 H+ + phosphate + 1-phosphatidyl-1D-myo-inositol (1-16:0, 2-18:1)  (endoplasmic reticulum membrane)
   Genes: SAC1
   Evidence: PMID 22345606
   Note: model.S(1281,1806) curated (PR #222)

79. PI 3-P phosphatase (1-16:1, 2-18:1), ER membrane, EC 3.1.3.-
   H2O + 1-phosphatidyl-1D-myo-inositol 3-phosphate (1-16:1, 2-18:1) → 2 H+ + phosphate + 1-phosphatidyl-1D-myo-inositol (1-16:1, 2-18:1)  (endoplasmic reticulum membrane)
   Genes: SAC1
   Evidence: PMID 22345606
   Note: model.S(1281,1807) curated (PR #222)

80. PI 3-P phosphatase (1-18:0, 2-18:1), ER membrane, EC 3.1.3.-
   H2O + 1-phosphatidyl-1D-myo-inositol 3-phosphate (1-18:0, 2-18:1) → 2 H+ + phosphate + 1-phosphatidyl-1D-myo-inositol (1-18:0, 2-18:1)  (endoplasmic reticulum membrane)
   Genes: SAC1
   Evidence: PMID 22345606
   Note: model.S(1281,1808) curated (PR #222)

81. PI 3-P phosphatase (1-18:1, 2-18:1), ER membrane, EC 3.1.3.-
   H2O + 1-phosphatidyl-1D-myo-inositol 3-phosphate (1-18:1, 2-18:1) → 2 H+ + phosphate + 1-phosphatidyl-1D-myo-inositol (1-18:1, 2-18:1)  (endoplasmic reticulum membrane)
   Genes: SAC1
   Evidence: PMID 22345606
   Note: model.S(1281,1809) curated (PR #222)

82. PI 3-P phosphatase (1-16:0, 2-16:1), Golgi membrane, EC 3.1.3.-
   H2O + 1-phosphatidyl-1D-myo-inositol 3-phosphate (1-16:0, 2-16:1) → phosphate + 2 H+ + 1-phosphatidyl-1D-myo-inositol (1-16:0, 2-16:1)  (Golgi membrane)
   Genes: SAC1
   Evidence: PMID 22345606
   Note: model.S(1640,1810) curated (PR #222)

83. phosphatidylinositol 4-kinase (1-16:0, 2-16:1), Golgi membrane, EC 2.7.1.67
   H+ + 1-phosphatidyl-1D-myo-inositol (1-16:0, 2-16:1) + ATP → ADP + 1-phosphatidyl-1D-myo-inositol 4-phosphate (1-16:0, 2-16:1)  (Golgi membrane)
   Genes: FRQ1 and PIK1
   Evidence: PMID 22345606
   Note: model.S(1640,1520) curated (PR #222)

84. PI 4-P phosphatase (1-16:0, 2-16:1), Golgi membrane, EC 3.1.3.-
   H2O + 1-phosphatidyl-1D-myo-inositol 4-phosphate (1-16:0, 2-16:1) → phosphate + 2 H+ + 1-phosphatidyl-1D-myo-inositol (1-16:0, 2-16:1)  (Golgi membrane)
   Genes: SAC1
   Evidence: PMID 22345606
   Note: model.S(1640,1842) curated (PR #222)

85. PI 3-P phosphatase (1-16:1, 2-16:1), Golgi membrane, EC 3.1.3.-
   H2O + 1-phosphatidyl-1D-myo-inositol 3-phosphate (1-16:1, 2-16:1) → phosphate + 2 H+ + 1-phosphatidyl-1D-myo-inositol (1-16:1, 2-16:1)  (Golgi membrane)
   Genes: SAC1
   Evidence: PMID 22345606
   Note: model.S(1640,1811) curated (PR #222)

86. phosphatidylinositol 4-kinase (1-16:1, 2-16:1), Golgi membrane, EC 2.7.1.67
   H+ + ATP + 1-phosphatidyl-1D-myo-inositol (1-16:1, 2-16:1) → ADP + 1-phosphatidyl-1D-myo-inositol 4-phosphate (1-16:1, 2-16:1)  (Golgi membrane)
   Genes: FRQ1 and PIK1
   Evidence: PMID 22345606
   Note: model.S(1640,1521) curated (PR #222)

87. PI 4-P phosphatase (1-16:1, 2-16:1), Golgi membrane, EC 3.1.3.-
   H2O + 1-phosphatidyl-1D-myo-inositol 4-phosphate (1-16:1, 2-16:1) → phosphate + 2 H+ + 1-phosphatidyl-1D-myo-inositol (1-16:1, 2-16:1)  (Golgi membrane)
   Genes: SAC1
   Evidence: PMID 22345606
   Note: model.S(1640,1843) curated (PR #222)

88. PI 3-P phosphatase (1-18:0, 2-16:1), Golgi membrane, EC 3.1.3.-
   H2O + 1-phosphatidyl-1D-myo-inositol 3-phosphate (1-18:0, 2-16:1) → phosphate + 2 H+ + 1-phosphatidyl-1D-myo-inositol (1-18:0, 2-16:1)  (Golgi membrane)
   Genes: SAC1
   Evidence: PMID 22345606
   Note: model.S(1640,1812) curated (PR #222)

89. phosphatidylinositol 4-kinase (1-18:0, 2-16:1), Golgi membrane, EC 2.7.1.67
   H+ + ATP + 1-phosphatidyl-1D-myo-inositol (1-18:0, 2-16:1) → ADP + 1-phosphatidyl-1D-myo-inositol 4-phosphate (1-18:0, 2-16:1)  (Golgi membrane)
   Genes: FRQ1 and PIK1
   Evidence: PMID 22345606
   Note: model.S(1640,1522) curated (PR #222)

90. PI 4-P phosphatase (1-18:0, 2-16:1), Golgi membrane, EC 3.1.3.-
   H2O + 1-phosphatidyl-1D-myo-inositol 4-phosphate (1-18:0, 2-16:1) → phosphate + 2 H+ + 1-phosphatidyl-1D-myo-inositol (1-18:0, 2-16:1)  (Golgi membrane)
   Genes: SAC1
   Evidence: PMID 22345606
   Note: model.S(1640,1844) curated (PR #222)

91. PI 3-P phosphatase (1-18:1, 2-16:1), Golgi membrane, EC 3.1.3.-
   H2O + 1-phosphatidyl-1D-myo-inositol 3-phosphate (1-18:1, 2-16:1) → phosphate + 2 H+ + 1-phosphatidyl-1D-myo-inositol (1-18:1, 2-16:1)  (Golgi membrane)
   Genes: SAC1
   Evidence: PMID 22345606
   Note: model.S(1640,1813) curated (PR #222)

92. phosphatidylinositol 4-kinase (1-18:1, 2-16:1), Golgi membrane, EC 2.7.1.67
   H+ + ATP + 1-phosphatidyl-1D-myo-inositol (1-18:1, 2-16:1) → ADP + 1-phosphatidyl-1D-myo-inositol 4-phosphate (1-18:1, 2-16:1)  (Golgi membrane)
   Genes: FRQ1 and PIK1
   Evidence: PMID 22345606
   Note: model.S(1640,1523) curated (PR #222)

93. PI 4-P phosphatase (1-18:1, 2-16:1), Golgi membrane, EC 3.1.3.-
   H2O + 1-phosphatidyl-1D-myo-inositol 4-phosphate (1-18:1, 2-16:1) → phosphate + 2 H+ + 1-phosphatidyl-1D-myo-inositol (1-18:1, 2-16:1)  (Golgi membrane)
   Genes: SAC1
   Evidence: PMID 22345606
   Note: model.S(1640,1845) curated (PR #222)

94. PI 3-P phosphatase (1-16:0, 2-18:1), Golgi membrane, EC 3.1.3.-
   H2O + 1-phosphatidyl-1D-myo-inositol 3-phosphate (1-16:0, 2-18:1) → phosphate + 2 H+ + 1-phosphatidyl-1D-myo-inositol (1-16:0, 2-18:1)  (Golgi membrane)
   Genes: SAC1
   Evidence: PMID 22345606
   Note: model.S(1640,1814) curated (PR #222)

95. phosphatidylinositol 4-kinase (1-16:0, 2-18:1), Golgi membrane, EC 2.7.1.67
   H+ + ATP + 1-phosphatidyl-1D-myo-inositol (1-16:0, 2-18:1) → ADP + 1-phosphatidyl-1D-myo-inositol 4-phosphate (1-16:0, 2-18:1)  (Golgi membrane)
   Genes: FRQ1 and PIK1
   Evidence: PMID 22345606
   Note: model.S(1640,1524) curated (PR #222)

96. PI 4-P phosphatase (1-16:0, 2-18:1), Golgi membrane, EC 3.1.3.-
   H2O + 1-phosphatidyl-1D-myo-inositol 4-phosphate (1-16:0, 2-18:1) → phosphate + 2 H+ + 1-phosphatidyl-1D-myo-inositol (1-16:0, 2-18:1)  (Golgi membrane)
   Genes: SAC1
   Evidence: PMID 22345606
   Note: model.S(1640,1846) curated (PR #222)

97. PI 3-P phosphatase (1-16:1, 2-18:1), Golgi membrane, EC 3.1.3.-
   H2O + 1-phosphatidyl-1D-myo-inositol 3-phosphate (1-16:1, 2-18:1) → phosphate + 2 H+ + 1-phosphatidyl-1D-myo-inositol (1-16:1, 2-18:1)  (Golgi membrane)
   Genes: SAC1
   Evidence: PMID 22345606
   Note: model.S(1640,1815) curated (PR #222)

98. phosphatidylinositol 4-kinase (1-16:1, 2-18:1), Golgi membrane, EC 2.7.1.67
   H+ + ATP + 1-phosphatidyl-1D-myo-inositol (1-16:1, 2-18:1) → ADP + 1-phosphatidyl-1D-myo-inositol 4-phosphate (1-16:1, 2-18:1)  (Golgi membrane)
   Genes: FRQ1 and PIK1
   Evidence: PMID 22345606
   Note: model.S(1640,1525) curated (PR #222)

99. PI 4-P phosphatase (1-16:1, 2-18:1), Golgi membrane, EC 3.1.3.-
   H2O + 1-phosphatidyl-1D-myo-inositol 4-phosphate (1-16:1, 2-18:1) → phosphate + 2 H+ + 1-phosphatidyl-1D-myo-inositol (1-16:1, 2-18:1)  (Golgi membrane)
   Genes: SAC1
   Evidence: PMID 22345606
   Note: model.S(1640,1847) curated (PR #222)

100. PI 3-P phosphatase (1-18:0, 2-18:1), Golgi membrane, EC 3.1.3.-
   H2O + 1-phosphatidyl-1D-myo-inositol 3-phosphate (1-18:0, 2-18:1) → phosphate + 2 H+ + 1-phosphatidyl-1D-myo-inositol (1-18:0, 2-18:1)  (Golgi membrane)
   Genes: SAC1
   Evidence: PMID 22345606
   Note: model.S(1640,1816) curated (PR #222)

101. phosphatidylinositol 4-kinase (1-18:0, 2-18:1), Golgi membrane, EC 2.7.1.67
   H+ + ATP + 1-phosphatidyl-1D-myo-inositol (1-18:0, 2-18:1) → ADP + 1-phosphatidyl-1D-myo-inositol 4-phosphate (1-18:0, 2-18:1)  (Golgi membrane)
   Genes: FRQ1 and PIK1
   Evidence: PMID 22345606
   Note: model.S(1640,1526) curated (PR #222)

102. PI 4-P phosphatase (1-18:0, 2-18:1), Golgi membrane, EC 3.1.3.-
   H2O + 1-phosphatidyl-1D-myo-inositol 4-phosphate (1-18:0, 2-18:1) → phosphate + 2 H+ + 1-phosphatidyl-1D-myo-inositol (1-18:0, 2-18:1)  (Golgi membrane)
   Genes: SAC1
   Evidence: PMID 22345606
   Note: model.S(1640,1848) curated (PR #222)

103. PI 3-P phosphatase (1-18:1, 2-18:1), Golgi membrane, EC 3.1.3.-
   H2O + 1-phosphatidyl-1D-myo-inositol 3-phosphate (1-18:1, 2-18:1) → phosphate + 2 H+ + 1-phosphatidyl-1D-myo-inositol (1-18:1, 2-18:1)  (Golgi membrane)
   Genes: SAC1
   Evidence: PMID 22345606
   Note: model.S(1640,1817) curated (PR #222)

Subsystem: Inositol phosphate metabolism